Vitamin B6 metabolism in uncultured Dorea sp.
Subsystem of 286138.0 (lanl/friendlyNets), a genome-scale metabolic model of uncultured Dorea sp.. It holds 6 reactions and 5 genes.
The model file names no subsystems; reactions are grouped by the subsystem or pathway that their identifiers have in BiGG, VMH, KEGG or MetaCyc, so a group may be only a fragment of its pathway.

- Pyridoxal + ATP -> Pyridoxal phosphate + ADP + H+ in the cytosol. ATP:pyridoxal 5'-phosphotransferase (EC 2.7.1.35), encoded by SCH40352.1.
- 4-(Phosphonooxy)-threonine + H2O -> 4-Hydroxy-L-threonine + Phosphate in the cytosol. O-Phospho-4-hydroxy-L-threonine phospho-lyase (adding water) (EC 4.2.3.1), encoded by SCH51149.1.
- Pyridoxol + ATP -> Pyridoxine phosphate + ADP + H+ in the cytosol. ATP:pyridoxine 5'-phosphotransferase (EC 2.7.1.-, 2.7.1.35), encoded by SCH40352.1.
- PM + ATP -> Pyridoxamine phosphate + ADP + H+ in the cytosol. ATP:pyridoxal 5'-phosphotransferase (EC 2.7.1.35), encoded by SCH40352.1.
- L-Glutamine + Glyceraldehyde3-phosphate + D-Ribulose5-phosphate -> 3 H2O + Phosphate + Pyridoxal phosphate + L-Glutamate + H+ in the cytosol. Pyridoxal 5-phosphate synthase, encoded by SCH50948.1 or SCH50969.1.
- 2-Oxoglutarate + 4-(Phosphonooxy)-threonine <-> 2-Oxo-3-hydroxy-4-phosphobutanoate + L-Glutamate in the cytosol. O-Phospho-4-hydroxy-L-threonine:2-oxoglutarate aminotransferase (EC 2.6.1.52), encoded by SCH06472.1.